Pathway: Tyrosine metabolism - Rossellomorea sp. DA94
KEGG pathway rod00350
Organism: Rossellomorea sp. DA94 (Prokaryotes > Bacteria > Bacilli > Rossellomorea)
The steps and any description are KEGG's general ones. This genome's genes are matched to them by orthology.
Only part of this genome's gene assignments is listed here.
Class: Metabolism > Amino acid metabolism

Reactions:
  L-Tyrosine <=> 3-(4-Hydroxyphenyl)pyruvate. L-Tyrosine + 2-Oxoglutarate <=> 3-(4-Hydroxyphenyl)pyruvate + L-Glutamate (R00734, EC 2.6.1.1, 2.6.1.9). Catalysed by aspartate aminotransferase: P8596_14300; histidinol-phosphate aminotransferase: hisC (P8596_02390), hisC (P8596_14440).
  Homogentisate => 4-Maleylacetoacetate. Homogentisate + Oxygen <=> 4-Maleylacetoacetate (R02519, EC 1.13.11.5). Catalysed by homogentisate 1,2-dioxygenase: P8596_02405.
